Model Exported from COBRA Toolbox (hongzhonglu/yeast_GEM_multi_omics_analysis): Glutathione metabolism
Organism: Saccharomyces cerevisiae S288C
5 reactions and 12 genes.

1. gamma-glutamylcysteine synthetase
   ATP + L-cysteine + L-glutamate -> ADP + H+ + L-gamma-glutamyl-L-cysteine + phosphate  (cytoplasm)
   Genes: GSH1 [YJL101C]

2. glutathione peridoxase
   2 glutathione + hydrogen peroxide -> glutathione disulfide + 2 H2O  (cytoplasm)
   Genes: URE2 [YNL229C] or GPX2 [YBR244W] or GRX1 [YCL035C] or GRX2 [YDR513W] or HYR1 [YIR037W] or GPX1 [YKL026C]
   Note: rxnDirection curated (PR #227)

3. glutathione peroxidase, mitochondria
   2 glutathione + hydrogen peroxide -> glutathione disulfide + 2 H2O  (cytoplasm)
   Genes: GRX5 [YPL059W]
   Note: rxnDirection curated (PR #227)

4. hydrogen peroxide reductase (thioredoxin)
   H+ + hydrogen peroxide + TRX1 -> 2 H2O + TRX1 disulphide  (cytoplasm)
   Genes: (TRX2 [YGR209C] and AHP1 [YLR109W]) or (TRX1 [YLR043C] and AHP1 [YLR109W])
   Note: MetaNetX ID curated (PR #220) | model.S(608,437) curated (PR #222)

5. thioredoxin reductase (NADPH)
   NADPH + TRX1 disulphide -> NADP(+) + TRX1  (cytoplasm)
   Genes: (TRR1 [YDR353W] and TRX2 [YGR209C]) or (TRR1 [YDR353W] and TRX1 [YLR043C]) or TRR1 [YDR353W]
   Note: alternative MetaNetX ID MNXR137353 (PR #220) | model.S(601,796) curated (PR #222)